A KEGG organism pathway
Organism: Burkholderia cenocepacia HI2424 (Prokaryotes > Bacteria > Betaproteobacteria > Burkholderia)
Genes are placed on KEGG's reference pathway by orthology. The organism may not use every step.

Reaction sequence 1:
1) L-Leucine <=> 4-Methyl-2-oxopentanoate. L-Leucine + 2-Oxoglutarate <=> 4-Methyl-2-oxopentanoate + L-Glutamate (R01090, EC 2.6.1.42). Catalysed by branched-chain amino acid aminotransferase: Bcen2424_2631, Bcen2424_4643.
2) 4-Methyl-2-oxopentanoate + Enzyme N6-(lipoyl)lysine => [Dihydrolipoyllysine-residue (2-methylpropanoyl)transferase] S-(3-methylbutanoyl)dihydrolipoyllysine. 4-Methyl-2-oxopentanoate + Thiamin diphosphate <=> 3-Methyl-1-hydroxybutyl-ThPP + CO2 (R07601, EC 1.2.4.4). Catalysed by 2-oxoisovalerate dehydrogenase E1 component subunit alpha: Bcen2424_1243; 2-oxoisovalerate dehydrogenase E1 component subunit beta: Bcen2424_1244. Then: 3-Methyl-1-hydroxybutyl-ThPP + Enzyme N6-(lipoyl)lysine <=> [Dihydrolipoyllysine-residue (2-methylpropanoyl)transferase] S-(3-methylbutanoyl)dihydrolipoyllysine + Thiamin diphosphate (R07602, EC 1.2.4.4). Catalysed by 2-oxoisovalerate dehydrogenase E1 component subunit alpha: Bcen2424_1243; 2-oxoisovalerate dehydrogenase E1 component subunit beta: Bcen2424_1244.
3) [Dihydrolipoyllysine-residue (2-methylpropanoyl)transferase] S-(3-methylbutanoyl)dihydrolipoyllysine => 3-Methylbutanoyl-CoA + Enzyme N6-(dihydrolipoyl)lysine. 3-Methylbutanoyl-CoA + Enzyme N6-(dihydrolipoyl)lysine <=> CoA + [Dihydrolipoyllysine-residue (2-methylpropanoyl)transferase] S-(3-methylbutanoyl)dihydrolipoyllysine (R04097, EC 2.3.1.168). Catalysed by 2-oxoisovalerate dehydrogenase E2 component (dihydrolipoyl transacylase): Bcen2424_1245.
4) Enzyme N6-(dihydrolipoyl)lysine => Enzyme N6-(lipoyl)lysine. Enzyme N6-(dihydrolipoyl)lysine + NAD+ <=> Enzyme N6-(lipoyl)lysine + NADH + H+ (R07618, EC 1.8.1.4). Catalysed by dihydrolipoyl dehydrogenase: Bcen2424_2135, Bcen2424_1510, Bcen2424_1246, Bcen2424_3247.
5) From the product of step 3: 3-Methylbutanoyl-CoA => 3-Methylcrotonyl-CoA. 3-Methylbutanoyl-CoA + FAD <=> 3-Methylcrotonyl-CoA + FADH2 (R04095, EC 1.3.8.4, 1.3.8.7). Catalysed by acyl-CoA dehydrogenase: Bcen2424_4213, Bcen2424_6174, Bcen2424_5844, Bcen2424_6016, Bcen2424_1668, Bcen2424_3485; isovaleryl-CoA dehydrogenase: Bcen2424_5240.
6) 3-Methylcrotonyl-CoA => 3-Methylglutaconyl-CoA. ATP + 3-Methylcrotonyl-CoA + HCO3- <=> ADP + Orthophosphate + 3-Methylglutaconyl-CoA (R04138, EC 6.4.1.4). Catalysed by 3-methylcrotonyl-CoA carboxylase alpha subunit: Bcen2424_5237; 3-methylcrotonyl-CoA carboxylase beta subunit: Bcen2424_5239.
7) 3-Methylglutaconyl-CoA <=> (S)-3-Hydroxy-3-methylglutaryl-CoA. (S)-3-Hydroxy-3-methylglutaryl-CoA <=> 3-Methylglutaconyl-CoA + H2O (R02085, EC 4.2.1.18). Catalysed by methylglutaconyl-CoA hydratase: Bcen2424_4528, Bcen2424_5238.
8) (S)-3-Hydroxy-3-methylglutaryl-CoA => Acetoacetate. (S)-3-Hydroxy-3-methylglutaryl-CoA <=> Acetyl-CoA + Acetoacetate (R01360, EC 4.1.3.4). Catalysed by hydroxymethylglutaryl-CoA lyase: Bcen2424_2959, Bcen2424_1692, Bcen2424_5465.

Further reactions:
  3-Methyl-2-oxobutanoic acid + Thiamin diphosphate => 2-Methyl-1-hydroxypropyl-ThPP. 3-Methyl-2-oxobutanoic acid + Thiamin diphosphate <=> 2-Methyl-1-hydroxypropyl-ThPP + CO2 (R07599, EC 1.2.4.4). Catalysed by 2-oxoisovalerate dehydrogenase E1 component subunit alpha: Bcen2424_1243; 2-oxoisovalerate dehydrogenase E1 component subunit beta: Bcen2424_1244.
  2-Methyl-1-hydroxypropyl-ThPP + Enzyme N6-(lipoyl)lysine <=> [Dihydrolipoyllysine-residue (2-methylpropanoyl)transferase] S-(2-methylpropanoyl)dihydrolipoyllysine + Thiamin diphosphate (R07600, EC 1.2.4.4). Catalysed by 2-oxoisovalerate dehydrogenase E1 component subunit alpha: Bcen2424_1243; 2-oxoisovalerate dehydrogenase E1 component subunit beta: Bcen2424_1244.
  (S)-3-Methyl-2-oxopentanoic acid + Thiamin diphosphate => 2-Methyl-1-hydroxybutyl-ThPP. (S)-3-Methyl-2-oxopentanoic acid + Thiamin diphosphate <=> 2-Methyl-1-hydroxybutyl-ThPP + CO2 (R07603, EC 1.2.4.4). Catalysed by 2-oxoisovalerate dehydrogenase E1 component subunit alpha: Bcen2424_1243; 2-oxoisovalerate dehydrogenase E1 component subunit beta: Bcen2424_1244.
  Enzyme N6-(lipoyl)lysine + 2-Methyl-1-hydroxybutyl-ThPP => [Dihydrolipoyllysine-residue (2-methylpropanoyl)transferase] S-(2-methylbutanoyl)dihydrolipoyllysine + Thiamin diphosphate. 2-Methyl-1-hydroxybutyl-ThPP + Enzyme N6-(lipoyl)lysine <=> [Dihydrolipoyllysine-residue (2-methylpropanoyl)transferase] S-(2-methylbutanoyl)dihydrolipoyllysine + Thiamin diphosphate (R07604, EC 1.2.4.4). Catalysed by 2-oxoisovalerate dehydrogenase E1 component subunit alpha: Bcen2424_1243; 2-oxoisovalerate dehydrogenase E1 component subunit beta: Bcen2424_1244.
  [Dihydrolipoyllysine-residue (2-methylpropanoyl)transferase] S-(2-methylbutanoyl)dihydrolipoyllysine => (S)-2-Methylbutanoyl-CoA + Enzyme N6-(dihydrolipoyl)lysine. (S)-2-Methylbutanoyl-CoA + Enzyme N6-(dihydrolipoyl)lysine <=> CoA + [Dihydrolipoyllysine-residue (2-methylpropanoyl)transferase] S-(2-methylbutanoyl)dihydrolipoyllysine (R03174, EC 2.3.1.168). Catalysed by 2-oxoisovalerate dehydrogenase E2 component (dihydrolipoyl transacylase): Bcen2424_1245.
  (S)-2-Methylbutanoyl-CoA => 2-Methylbut-2-enoyl-CoA. (S)-2-Methylbutanoyl-CoA + Acceptor <=> 2-Methylbut-2-enoyl-CoA + Reduced acceptor (R03172, EC 1.3.8.7). Catalysed by acyl-CoA dehydrogenase: Bcen2424_4213, Bcen2424_6174, Bcen2424_5844, Bcen2424_6016, Bcen2424_1668, Bcen2424_3485.
  2-Methylbut-2-enoyl-CoA => (2S,3S)-3-Hydroxy-2-methylbutanoyl-CoA. (2S,3S)-3-Hydroxy-2-methylbutanoyl-CoA <=> 2-Methylbut-2-enoyl-CoA + H2O (R04204, EC 4.2.1.17). Catalysed by enoyl-CoA hydratase: Bcen2424_0544, Bcen2424_0176.
  2-Methylacetoacetyl-CoA => Propanoyl-CoA + Acetyl-CoA. Propanoyl-CoA + Acetyl-CoA <=> CoA + 2-Methylacetoacetyl-CoA (R00927, EC 2.3.1.16). Catalysed by acetyl-CoA acyltransferase: Bcen2424_2719.
  Acetyl-CoA <=> Acetoacetyl-CoA. 2 Acetyl-CoA <=> CoA + Acetoacetyl-CoA (R00238, EC 2.3.1.16, 2.3.1.9). Catalysed by acetyl-CoA C-acetyltransferase: Bcen2424_6276, Bcen2424_6232, Bcen2424_2772, Bcen2424_1790, Bcen2424_1904; acetyl-CoA acyltransferase: Bcen2424_2719.
  [Dihydrolipoyllysine-residue (2-methylpropanoyl)transferase] S-(2-methylpropanoyl)dihydrolipoyllysine => 2-Methylpropanoyl-CoA + Enzyme N6-(dihydrolipoyl)lysine. 2-Methylpropanoyl-CoA + Enzyme N6-(dihydrolipoyl)lysine <=> CoA + [Dihydrolipoyllysine-residue (2-methylpropanoyl)transferase] S-(2-methylpropanoyl)dihydrolipoyllysine (R02662, EC 2.3.1.168). Catalysed by 2-oxoisovalerate dehydrogenase E2 component (dihydrolipoyl transacylase): Bcen2424_1245.
  2-Methylpropanoyl-CoA => 2-Methylprop-2-enoyl-CoA. 2-Methylpropanoyl-CoA + Acceptor <=> 2-Methylprop-2-enoyl-CoA + Reduced acceptor (R02661, EC 1.3.8.7). Catalysed by acyl-CoA dehydrogenase: Bcen2424_4213, Bcen2424_6174, Bcen2424_5844, Bcen2424_6016, Bcen2424_1668, Bcen2424_3485.
  2-Methylprop-2-enoyl-CoA => (S)-3-Hydroxyisobutyryl-CoA. 2-Methylprop-2-enoyl-CoA + H2O <=> (S)-3-Hydroxyisobutyryl-CoA (R04224, EC 4.2.1.17). Catalysed by enoyl-CoA hydratase: Bcen2424_0544, Bcen2424_0176.
  (S)-3-Hydroxyisobutyrate <=> (S)-Methylmalonate semialdehyde. (S)-3-Hydroxyisobutyrate + NAD+ <=> (S)-Methylmalonate semialdehyde + NADH + H+ (R05066, EC 1.1.1.31). Catalysed by 3-hydroxyisobutyrate dehydrogenase: Bcen2424_4656, Bcen2424_4046, Bcen2424_4960, Bcen2424_1979.
  (S)-Methylmalonate semialdehyde => Methylmalonate. (S)-Methylmalonate semialdehyde + NAD+ + H2O <=> Methylmalonate + NADH + H+ (R03869, EC 1.2.1.3). Catalysed by aldehyde dehydrogenase (NAD+): Bcen2424_5904, Bcen2424_2418, Bcen2424_1758, Bcen2424_6094, Bcen2424_3431, Bcen2424_4655, Bcen2424_6671.
  3-Methylcrotonyl-CoA <=> 3-Hydroxyisovaleryl-CoA. 3-Hydroxyisovaleryl-CoA <=> 3-Methylcrotonyl-CoA + H2O (R04137, EC 4.2.1.17). Catalysed by enoyl-CoA hydratase: Bcen2424_0544, Bcen2424_0176.
  Acetoacetate <=> Acetoacetyl-CoA. Succinyl-CoA + Acetoacetate <=> Succinate + Acetoacetyl-CoA (R00410, EC 2.8.3.5). Catalysed by 3-oxoacid CoA-transferase subunit B: Bcen2424_1466.
  L-Valine <=> 3-Methyl-2-oxobutanoic acid. L-Valine + 2-Oxoglutarate <=> 3-Methyl-2-oxobutanoic acid + L-Glutamate (R01214, EC 2.6.1.42). Catalysed by branched-chain amino acid aminotransferase: Bcen2424_2631, Bcen2424_4643.
  2-Methyl-3-oxopropanoate => Propanoyl-CoA. 2-Methyl-3-oxopropanoate + CoA + NAD+ <=> Propanoyl-CoA + CO2 + NADH + H+ (R00922, EC 1.2.1.27). Catalysed by malonate-semialdehyde dehydrogenase (acetylating) / methylmalonate-semialdehyde dehydrogenase: Bcen2424_4961, Bcen2424_4047, Bcen2424_4314, Bcen2424_1432.
  L-Isoleucine <=> (S)-3-Methyl-2-oxopentanoic acid. L-Isoleucine + 2-Oxoglutarate <=> (S)-3-Methyl-2-oxopentanoic acid + L-Glutamate (R02199, EC 2.6.1.42). Catalysed by branched-chain amino acid aminotransferase: Bcen2424_2631, Bcen2424_4643.
  L-3-Aminoisobutanoate <=> (S)-Methylmalonate semialdehyde. L-Alanine + (S)-Methylmalonate semialdehyde <=> Pyruvate + L-3-Aminoisobutanoate (R04187, EC 2.6.1.18). Catalysed by beta-alanine--pyruvate transaminase: Bcen2424_4313.

Other genes on the map:
  Bcen2424_1465: 3-oxoacid CoA-transferase,

This pathway is Valine, leucine and isoleucine degradation - Burkholderia cenocepacia HI2424.
KEGG pathway bch00280
Class: Metabolism > Amino acid metabolism

Modules complete in this genome:
  Leucine degradation, leucine => acetoacetate + acetyl-CoA (M00036)
